One subsystem of P. pastoris model iMT1026 v3 (27410/group-assignment-2021-group-8-malonic-acid-in-k-phaffii), a genome-scale metabolic model of Komagataella phaffii GS115: 3 reactions and 2 genes.

1. 5-amino-6-(5-phosphoribosylamino)uracil reductase, EC 1.1.1.193
   NADP + 5-Amino-6-(5'-phosphoribitylamino)uracil -> H+ + NADPH + 5-Amino-6-(5'-phosphoribosylamino)uracil  (cytosol)
   Genes: PAS_chr3_0156

2. diaminohydroxyphosphoribosylaminopryrimidine deaminase (25drapp), EC 3.5.4.26
   H2O + H+ + 2,5-Diamino-6-(5'-phosphoribosylamino)-4-pyrimidineone -> Ammonium + 5-Amino-6-(5'-phosphoribosylamino)uracil  (cytosol)
   Genes: PAS_chr1-3_0239

3. FAD diphosphatase, EC 3.6.1.9, 3.6.1.18
   H2O + FAD -> 2 H+ + AMP + FMN  (cytosol)

Subsystem: Riboflavin metabolism